Pathway: Metabolic pathways - Marichromatium purpuratum (part 3 of 7)
KEGG pathway mpur01100
Organism: Marichromatium purpuratum (Prokaryotes > Bacteria > other Gammaproteobacteria > Marichromatium)
The steps and any description are KEGG's general ones. This genome's genes are matched to them by orthology.
Only part of this genome's gene assignments is listed here.

[Lycopene biosynthesis, geranylgeranyl-PP => lycopene (module M00097, complete in this genome)]
Step 4: 15,9'-dicis-Phytofluene <=> 9,15,9'-tricis-zeta-Carotene. Reaction R09654.
Step 5: 9,15,9'-tricis-zeta-Carotene <=> 9,9'-dicis-zeta-Carotene. Reaction R09655.
Step 6: 9,9'-dicis-zeta-Carotene <=> 7,9,9'-tricis-Neurosporene. Reaction R09656.
Step 7: 7,9,9'-tricis-Neurosporene <=> 7,9,7',9'-tetracis-Lycopene. Reaction R09658.
Step 8: 7,9,7',9'-tetracis-Lycopene <=> Lycopene. Reaction R07512.
Step 9: From the product of step 2: 15-cis-Phytoene <=> all-trans-Phytofluene. 15-cis-Phytoene + Acceptor <=> all-trans-Phytofluene + Reduced acceptor (R09692, EC 1.3.99.28, 1.3.99.29, 1.3.99.31). Catalysed by phytoene desaturase: MARPU_13395.
Step 10: all-trans-Phytofluene <=> all-trans-zeta-Carotene. all-trans-Phytofluene + Acceptor <=> all-trans-zeta-Carotene + Reduced acceptor (R04787, EC 1.3.99.28, 1.3.99.29, 1.3.99.31). Catalysed by phytoene desaturase: MARPU_13395.
Step 11: all-trans-zeta-Carotene <=> all-trans-Neurosporene. all-trans-zeta-Carotene + Reduced acceptor + Oxygen <=> all-trans-Neurosporene + 2 H2O + Acceptor (R04798, EC 1.3.99.26, 1.3.99.28, 1.3.99.31). Catalysed by phytoene desaturase: MARPU_13395.
Step 12: all-trans-Neurosporene <=> Lycopene. all-trans-Neurosporene + Reduced acceptor + Oxygen <=> Lycopene + Acceptor + 2 H2O (R04800, EC 1.3.99.26, 1.3.99.31). Catalysed by phytoene desaturase: MARPU_13395.

[Pyrimidine deoxyribonucleotide biosynthesis, UDP => dTTP (module M00938, complete in this genome)]
Step 1: UDP <=> dUDP. Reaction R02018 (MARPU_09770, MARPU_10520), as in step 7 of module M00053.
Step 2: dUDP <=> dUTP. Reaction R02331 (MARPU_12895), as in step 8 of module M00053.
Step 3: dUTP <=> dUMP. dUTP + H2O <=> dUMP + Diphosphate (R02100, EC 3.6.1.23). Catalysed by dUTP diphosphatase: MARPU_16075.
Step 4: dUMP <=> dTMP. dUMP + 5,10-Methylenetetrahydrofolate <=> Dihydrofolate + dTMP (R02101, EC 2.1.1.45). Catalysed by thymidylate synthase: MARPU_11660.
Step 5: dTMP <=> dTDP. ATP + dTMP <=> ADP + dTDP (R02094, EC 2.7.4.9). Catalysed by dTMP kinase: tmk (MARPU_07700).
Step 6: dTDP <=> dTTP. ATP + dTDP <=> ADP + dTTP (R02093, EC 2.7.4.6). Catalysed by nucleoside-diphosphate kinase: MARPU_12895.

[Methylcitrate cycle (module M00982, complete in this genome)]
Step 1: Oxaloacetate + Propanoyl-CoA <=> 2-Methylcitrate. 2-Methylcitrate + CoA <=> Propanoyl-CoA + Oxaloacetate + H2O (R00931, EC 2.3.3.5). Catalysed by 2-methylcitrate synthase: MARPU_01245.
Step 2: 2-Methylcitrate <=> 2-Methyl-trans-aconitate. Reaction R11263.
Step 3: 2-Methyl-trans-aconitate <=> (Z)-But-2-ene-1,2,3-tricarboxylate. Reaction R11264.
- Alternative to steps 2-3: 2-Methylcitrate <=> (Z)-But-2-ene-1,2,3-tricarboxylate. 2-Methylcitrate <=> (Z)-But-2-ene-1,2,3-tricarboxylate + H2O (R04424, EC 4.2.1.79). Catalysed by 2-methylcitrate dehydratase: prpD (MARPU_01240).
Step 4: (Z)-But-2-ene-1,2,3-tricarboxylate <=> (2S,3R)-3-Hydroxybutane-1,2,3-tricarboxylate. Reaction R04425.
Step 5: (2S,3R)-3-Hydroxybutane-1,2,3-tricarboxylate <=> Succinate. (2S,3R)-3-Hydroxybutane-1,2,3-tricarboxylate <=> Pyruvate + Succinate (R00409, EC 4.1.3.30). Catalysed by isocitrate/methylisocitrate lyase: MARPU_03230; methylisocitrate lyase: prpB (MARPU_01250).
Step 6: Succinate <=> Fumarate. Reaction R02164 (sdhA, sdhB, MARPU_02465, MARPU_02470), as in step 8 of module M00009.
Step 7: Fumarate <=> (S)-Malate. Reaction R01082 (MARPU_05510), as in step 9 of module M00009.
Step 8: (S)-Malate <=> Oxaloacetate. Reaction R00342 (MARPU_15675), as in step 10 of module M00009.

[Guanine ribonucleotide biosynthesis, IMP => GDP,GTP (module M00050, complete in this genome)]
Step 1: IMP <=> Xanthosine 5'-phosphate. IMP + NAD+ + H2O <=> Xanthosine 5'-phosphate + NADH + H+ (R01130, EC 1.1.1.205). Catalysed by IMP dehydrogenase: MARPU_13040.
Step 2: Xanthosine 5'-phosphate <=> GMP. ATP + Xanthosine 5'-phosphate + Ammonia <=> AMP + Diphosphate + GMP (R01230, EC 6.3.5.2). Catalysed by GMP synthase (glutamine-hydrolysing): MARPU_11155, guaA (MARPU_13045). Alternatively: ATP + Xanthosine 5'-phosphate + L-Glutamine + H2O <=> AMP + Diphosphate + GMP + L-Glutamate (R01231, EC 6.3.5.2). Catalysed by GMP synthase (glutamine-hydrolysing): MARPU_11155, guaA.
Step 3: GMP <=> GDP. ATP + GMP <=> ADP + GDP (R00332, EC 2.7.4.8). Catalysed by guanylate kinase: MARPU_16145.
Step 4: GDP <=> GTP. ATP + GDP <=> ADP + GTP (R00330, EC 2.7.4.6). Catalysed by nucleoside-diphosphate kinase: MARPU_12895.

[Pyrimidine ribonucleotide biosynthesis, UMP => UDP/UTP,CDP/CTP (module M00052, complete in this genome)]
Step 1: UMP <=> UDP. ATP + UMP <=> ADP + UDP (R00158, EC 2.7.4.22). Catalysed by uridylate kinase: pyrH (MARPU_04920).
Step 2: UDP <=> UTP. ATP + UDP <=> ADP + UTP (R00156, EC 2.7.4.6). Catalysed by nucleoside-diphosphate kinase: MARPU_12895.
Step 3: UTP <=> CTP. ATP + UTP + Ammonia <=> ADP + Orthophosphate + CTP (R00571, EC 6.3.4.2). Catalysed by CTP synthase: pyrG (MARPU_02630). Alternatively: ATP + UTP + L-Glutamine + H2O <=> ADP + Orthophosphate + CTP + L-Glutamate (R00573, EC 6.3.4.2). Catalysed by CTP synthase: pyrG.
Step 4: CTP <=> CDP. ATP + CDP <=> ADP + CTP (R00570, EC 2.7.4.6). Catalysed by nucleoside-diphosphate kinase: MARPU_12895.

[NAD biosynthesis, aspartate => quinolinate => NAD (module M00115, complete in this genome)]
Step 1: L-Aspartate <=> Iminoaspartate. L-Aspartate + Oxygen <=> Iminoaspartate + Hydrogen peroxide (R00481, EC 1.4.3.16). Catalysed by L-aspartate oxidase: MARPU_08925.
Step 2: Iminoaspartate <=> Quinolinate. Quinolinate + 2 H2O + Orthophosphate <=> Iminoaspartate + Glycerone phosphate (R04292, EC 2.5.1.72). Catalysed by quinolinate synthase: MARPU_11150.
Step 3: Quinolinate <=> Nicotinate D-ribonucleotide. Nicotinate D-ribonucleotide + Diphosphate + CO2 <=> Quinolinate + 5-Phospho-alpha-D-ribose 1-diphosphate (R03348, EC 2.4.2.19). Catalysed by nicotinate-nucleotide pyrophosphorylase (carboxylating): MARPU_14405.
Step 4: Nicotinate D-ribonucleotide <=> Deamino-NAD+. ATP + Nicotinate D-ribonucleotide <=> Diphosphate + Deamino-NAD+ (R03005, EC 2.7.7.18). Catalysed by nicotinate-nucleotide adenylyltransferase: MARPU_00910.
Step 5: Deamino-NAD+ <=> NAD+. ATP + Deamino-NAD+ + L-Glutamine + H2O <=> AMP + Diphosphate + NAD+ + L-Glutamate (R00257, EC 6.3.5.1). Catalysed by NAD+ synthase (glutamine-hydrolysing): MARPU_10385.

[Pantothenate biosynthesis, valine/L-aspartate => pantothenate (module M00119, complete in this genome)]
Step 1: L-Valine <=> 3-Methyl-2-oxobutanoic acid. Reaction R01214 (MARPU_01145), as in step 5 of module M00019.
Step 2: 3-Methyl-2-oxobutanoic acid <=> 2-Dehydropantoate. 5,10-Methylenetetrahydrofolate + 3-Methyl-2-oxobutanoic acid + H2O <=> Tetrahydrofolate + 2-Dehydropantoate (R01226, EC 2.1.2.11). Catalysed by 3-methyl-2-oxobutanoate hydroxymethyltransferase: MARPU_15105.
Step 3: 2-Dehydropantoate <=> (R)-Pantoate. (R)-Pantoate + NADP+ <=> 2-Dehydropantoate + NADPH + H+ (R02472, EC 1.1.1.169). Catalysed by 2-dehydropantoate 2-reductase: MARPU_06460.
Step 4: New starting compound: L-Aspartate <=> beta-Alanine. L-Aspartate <=> beta-Alanine + CO2 (R00489, EC 4.1.1.11, 4.1.1.15). Catalysed by aspartate 1-decarboxylase: MARPU_15095; glutamate decarboxylase: MARPU_15615.
Step 5: (R)-Pantoate + beta-Alanine <=> Pantothenate. ATP + (R)-Pantoate + beta-Alanine <=> AMP + Diphosphate + Pantothenate (R02473, EC 6.3.2.1). Catalysed by pantoate--beta-alanine ligase: panC (MARPU_15100).

[Coenzyme A biosynthesis, pantothenate => CoA (module M00120, complete in this genome)]
Step 1: Pantothenate <=> D-4'-Phosphopantothenate. ATP + Pantothenate <=> ADP + D-4'-Phosphopantothenate (R03018, EC 2.7.1.33). Catalysed by type III pantothenate kinase: MARPU_13995.
Step 2: D-4'-Phosphopantothenate <=> (R)-4'-Phosphopantothenoyl-L-cysteine. CTP + D-4'-Phosphopantothenate + L-Cysteine <=> CMP + Diphosphate + (R)-4'-Phosphopantothenoyl-L-cysteine (R04231, EC 6.3.2.5). Catalysed by phosphopantothenoylcysteine decarboxylase / phosphopantothenate---cysteine ligase: MARPU_16070.
Step 3: (R)-4'-Phosphopantothenoyl-L-cysteine <=> Pantetheine 4'-phosphate. (R)-4'-Phosphopantothenoyl-L-cysteine <=> Pantetheine 4'-phosphate + CO2 (R03269, EC 4.1.1.36). Catalysed by phosphopantothenoylcysteine decarboxylase / phosphopantothenate---cysteine ligase: MARPU_16070.
Step 4: Pantetheine 4'-phosphate <=> Dephospho-CoA. ATP + Pantetheine 4'-phosphate <=> Diphosphate + Dephospho-CoA (R03035, EC 2.7.7.3). Catalysed by pantetheine-phosphate adenylyltransferase: MARPU_00085.
Step 5: Dephospho-CoA <=> CoA. ATP + Dephospho-CoA <=> ADP + CoA (R00130, EC 2.7.1.24). Catalysed by dephospho-CoA kinase: coaE (MARPU_14640).

[Biotin biosynthesis, pimeloyl-ACP/CoA => biotin (module M00123, complete in this genome)]
Step 1: Pimeloyl-[acyl-carrier protein] <=> 8-Amino-7-oxononanoate. Pimeloyl-[acyl-carrier protein] + L-Alanine <=> 8-Amino-7-oxononanoate + Acyl-carrier protein + CO2 (R10124, EC 2.3.1.47). Catalysed by 8-amino-7-oxononanoate synthase: MARPU_12140.
Step 2: New starting compound: Pimeloyl-CoA <=> 8-Amino-7-oxononanoate. Pimeloyl-CoA + L-Alanine <=> 8-Amino-7-oxononanoate + CoA + CO2 (R03210, EC 2.3.1.47). Catalysed by 8-amino-7-oxononanoate synthase: MARPU_12140.
Step 3: 8-Amino-7-oxononanoate <=> 7,8-Diaminononanoate. S-Adenosyl-L-methionine + 8-Amino-7-oxononanoate <=> S-Adenosyl-4-methylthio-2-oxobutanoate + 7,8-Diaminononanoate (R03231, EC 2.6.1.62). Catalysed by adenosylmethionine---8-amino-7-oxononanoate aminotransferase: MARPU_05195.
Step 4: 7,8-Diaminononanoate <=> Dethiobiotin. ATP + 7,8-Diaminononanoate + CO2 <=> ADP + Orthophosphate + Dethiobiotin (R03182, EC 6.3.3.3). Catalysed by dethiobiotin synthetase: MARPU_12155.
Step 5: Dethiobiotin <=> Biotin. Dethiobiotin + Sulfur donor + 2 S-Adenosyl-L-methionine + 2 e- + 2 H+ <=> Biotin + 2 L-Methionine + 2 5'-Deoxyadenosine (R01078, EC 2.8.1.6). Catalysed by biotin synthase: MARPU_12135.

[Molybdenum cofactor biosynthesis, GTP => molybdenum cofactor (module M00880, complete in this genome)]
Step 1: GTP <=> (8S)-3',8-Cyclo-7,8-dihydroguanosine 5'-triphosphate. GTP + S-Adenosyl-L-methionine + Reduced acceptor <=> (8S)-3',8-Cyclo-7,8-dihydroguanosine 5'-triphosphate + 5'-Deoxyadenosine + L-Methionine + Acceptor (R09394, EC 4.1.99.22). Catalysed by GTP 3',8-cyclase: MARPU_02535.
Step 2: (8S)-3',8-Cyclo-7,8-dihydroguanosine 5'-triphosphate <=> Precursor Z. (8S)-3',8-Cyclo-7,8-dihydroguanosine 5'-triphosphate + H2O <=> Precursor Z + Diphosphate (R11372, EC 4.6.1.17). Catalysed by cyclic pyranopterin monophosphate synthase: moaC (MARPU_01885).
Step 3: Precursor Z <=> Molybdopterin. Precursor Z + 2 Thiocarboxy-[sulfur-carrier protein] <=> Molybdopterin + 2 Sulfur-carrier protein (R09395, EC 2.8.1.12). Catalysed by molybdopterin synthase catalytic subunit: MARPU_00170.
Step 4: Molybdopterin <=> Adenylated molybdopterin. ATP + Molybdopterin <=> Diphosphate + Adenylated molybdopterin (R09726, EC 2.7.7.75). Catalysed by molybdopterin adenylyltransferase: MARPU_00845.
Step 5: Adenylated molybdopterin <=> Molybdoenzyme molybdenum cofactor. Adenylated molybdopterin + Molybdate <=> Molybdoenzyme molybdenum cofactor + AMP + H2O (R09735, EC 2.10.1.1). Catalysed by molybdopterin molybdotransferase: MARPU_00840.

[Okenone biosynthesis, bacteria, lycopene => okenone (module M01043, complete in this genome)]
Step 1: Lycopene <=> gamma-Carotene (R05341, EC 5.5.1.19). Catalysed by lycopene beta-cyclase: MARPU_13295.
Step 2: gamma-Carotene <=> 1'-Hydroxy-gamma-carotene. gamma-Carotene + H2O <=> 1'-Hydroxy-gamma-carotene (R07516, EC 4.2.1.131). Catalysed by carotenoid 1,2-hydratase: MARPU_13285.
Step 3: 1'-Hydroxy-gamma-carotene <=> 1'-Hydroxy-1',2'-dihydro-beta,psi-caroten-4'-one (R12752). Catalysed by 1'-hydroxy-gamma-carotene C-4' ketolase: MARPU_13290.
Step 4: 1'-Hydroxy-1',2'-dihydro-beta,psi-caroten-4'-one <=> Thiothece-474. 1'-Hydroxy-1',2'-dihydro-beta,psi-caroten-4'-one + S-Adenosyl-L-methionine <=> Thiothece-474 + S-Adenosyl-L-homocysteine (R12753, EC 2.1.1.210). Catalysed by demethylspheroidene O-methyltransferase: MARPU_13360.
Step 5: Thiothece-474 <=> Okenone. Thiothece-474 + 2 Acceptor <=> Okenone + 2 Reduced acceptor (R07849, EC 1.3.99.40). Catalysed by carotenoid chi-ring synthase: MARPU_13345.

[Adenine ribonucleotide biosynthesis, IMP => ADP,ATP (module M00049, complete in this genome)]
Step 1: IMP <=> N6-(1,2-Dicarboxyethyl)-AMP. GTP + IMP + L-Aspartate <=> GDP + Orthophosphate + N6-(1,2-Dicarboxyethyl)-AMP (R01135, EC 6.3.4.4). Catalysed by adenylosuccinate synthase: MARPU_07630.
Step 2: N6-(1,2-Dicarboxyethyl)-AMP <=> AMP. N6-(1,2-Dicarboxyethyl)-AMP <=> Fumarate + AMP (R01083, EC 4.3.2.2). Catalysed by adenylosuccinate lyase: MARPU_11630.
Step 3: AMP <=> ADP. ATP + AMP <=> 2 ADP (R00127, EC 2.7.4.3). Catalysed by adenylate kinase: MARPU_03340.
Step 4: ADP <=> ATP. ATP + NDP <=> ADP + Nucleoside triphosphate (R00331, EC 2.7.4.6). Catalysed by nucleoside-diphosphate kinase: MARPU_12895.

[CMP-KDO biosynthesis, ribulose-5P => CMP-KDO (module M00063, complete in this genome)]
Step 1: D-Ribulose 5-phosphate <=> D-Arabinose 5-phosphate. D-Arabinose 5-phosphate <=> D-Ribulose 5-phosphate (R01530, EC 5.3.1.13). Catalysed by arabinose-5-phosphate isomerase: MARPU_01715.
Step 2: D-Arabinose 5-phosphate <=> 3-Deoxy-D-manno-octulosonate 8-phosphate. 3-Deoxy-D-manno-octulosonate 8-phosphate + Orthophosphate <=> Phosphoenolpyruvate + D-Arabinose 5-phosphate + H2O (R03254, EC 2.5.1.55). Catalysed by 2-dehydro-3-deoxyphosphooctonate aldolase (KDO 8-P synthase): MARPU_02635.
Step 3: 3-Deoxy-D-manno-octulosonate 8-phosphate <=> 3-Deoxy-D-manno-octulosonate. 3-Deoxy-D-manno-octulosonate 8-phosphate + H2O <=> 3-Deoxy-D-manno-octulosonate + Orthophosphate (R03350, EC 3.1.3.45). Catalysed by 3-deoxy-D-manno-octulosonate 8-phosphate phosphatase (KDO 8-P phosphatase): MARPU_01710.
Step 4: 3-Deoxy-D-manno-octulosonate <=> CMP-3-deoxy-D-manno-octulosonate. CTP + 3-Deoxy-D-manno-octulosonate <=> Diphosphate + CMP-3-deoxy-D-manno-octulosonate (R03351, EC 2.7.7.38). Catalysed by 3-deoxy-manno-octulosonate cytidylyltransferase (CMP-KDO synthetase): MARPU_04075.

[Isoleucine biosynthesis, pyruvate => 2-oxobutanoate (module M00535, complete in this genome)]
Step 1: Pyruvate <=> (R)-2-Methylmalate. Acetyl-CoA + Pyruvate + H2O <=> (R)-2-Methylmalate + CoA (R07399, EC 2.3.3.21). Catalysed by (R)-citramalate synthase: MARPU_14585.
Step 2: (R)-2-Methylmalate <=> 2-Methylmaleate. (R)-2-Methylmalate <=> 2-Methylmaleate + H2O (R03896, EC 4.2.1.35). Catalysed by 3-isopropylmalate/(R)-2-methylmalate dehydratase large subunit: MARPU_06725; 3-isopropylmalate/(R)-2-methylmalate dehydratase small subunit: MARPU_06730.
Step 3: 2-Methylmaleate <=> D-erythro-3-Methylmalate. 2-Methylmaleate + H2O <=> D-erythro-3-Methylmalate (R03898, EC 4.2.1.35). Catalysed by 3-isopropylmalate/(R)-2-methylmalate dehydratase large subunit: MARPU_06725; 3-isopropylmalate/(R)-2-methylmalate dehydratase small subunit: MARPU_06730.
Step 4: D-erythro-3-Methylmalate <=> 2-Oxobutanoate. 2-Oxobutanoate + CO2 + NADH + H+ <=> D-erythro-3-Methylmalate + NAD+ (R00994, EC 1.1.1.85). Catalysed by 3-isopropylmalate dehydrogenase: MARPU_06735.

[Glycine cleavage system (module M00621, complete in this genome)]
Step 1: Glycine + Lipoylprotein <=> [Protein]-S8-aminomethyldihydrolipoyllysine + CO2 (R03425, EC 1.4.4.2). Catalysed by glycine cleavage system P protein (glycine dehydrogenase) subunit 1: MARPU_00865; glycine cleavage system P protein (glycine dehydrogenase) subunit 2: MARPU_00855.
Step 2: [Protein]-S8-aminomethyldihydrolipoyllysine + Tetrahydrofolate <=> Dihydrolipoylprotein + 5,10-Methylenetetrahydrofolate + Ammonia (R04125, EC 2.1.2.10). Catalysed by glycine cleavage system T protein (aminomethyltransferase): gcvT (MARPU_00875).
Step 3: Dihydrolipoylprotein <=> Lipoylprotein. Dihydrolipoylprotein + NAD+ <=> Lipoylprotein + NADH + H+ (R03815, EC 1.8.1.4). Catalysed by dihydrolipoyl dehydrogenase: MARPU_06545.
Step 4: From the substrate of step 2: Glycine + Tetrahydrofolate <=> Ammonia + 5,10-Methylenetetrahydrofolate. Glycine + Tetrahydrofolate + NAD+ <=> 5,10-Methylenetetrahydrofolate + Ammonia + CO2 + NADH + H+ (R01221, EC 1.4.1.27). Catalysed by glycine cleavage system P protein (glycine dehydrogenase) subunit 1: MARPU_00865; glycine cleavage system P protein (glycine dehydrogenase) subunit 2: MARPU_00855; dihydrolipoyl dehydrogenase: MARPU_06545; glycine cleavage system T protein (aminomethyltransferase): gcvT; glycine cleavage system H protein: MARPU_00870.

[Leucine biosynthesis, 2-oxoisovalerate => 2-oxoisocaproate (module M00432, complete in this genome)]
Step 1: 3-Methyl-2-oxobutanoic acid + Acetyl-CoA <=> alpha-Isopropylmalate. alpha-Isopropylmalate + CoA <=> Acetyl-CoA + 3-Methyl-2-oxobutanoic acid + H2O (R01213, EC 2.3.3.13). Catalysed by 2-isopropylmalate synthase: MARPU_05180, MARPU_14385.
Step 2: alpha-Isopropylmalate => (2R,3S)-3-Isopropylmalate. alpha-Isopropylmalate <=> 2-Isopropylmaleate + H2O (R03968, EC 4.2.1.33). Catalysed by 3-isopropylmalate/(R)-2-methylmalate dehydratase large subunit: MARPU_06725; 3-isopropylmalate/(R)-2-methylmalate dehydratase small subunit: MARPU_06730. Then: (2R,3S)-3-Isopropylmalate <=> 2-Isopropylmaleate + H2O (R04001, EC 4.2.1.33). Catalysed by 3-isopropylmalate/(R)-2-methylmalate dehydratase large subunit: MARPU_06725; 3-isopropylmalate/(R)-2-methylmalate dehydratase small subunit: MARPU_06730.
Step 3: (2R,3S)-3-Isopropylmalate <=> 4-Methyl-2-oxopentanoate. (2R,3S)-3-Isopropylmalate + NAD+ <=> (2S)-2-Isopropyl-3-oxosuccinate + NADH + H+ (R04426, EC 1.1.1.85). Catalysed by 3-isopropylmalate dehydrogenase: MARPU_06735. Then: 4-Methyl-2-oxopentanoate + CO2 <=> (2S)-2-Isopropyl-3-oxosuccinate (R01652). Non-enzymatic.

[Fatty acid biosynthesis, initiation (module M00082, complete in this genome)]
Step 1: Acetyl-CoA <=> Malonyl-CoA. ATP + Acetyl-CoA + HCO3- <=> ADP + Orthophosphate + Malonyl-CoA (R00742, EC 6.4.1.2). Catalysed by acetyl-CoA carboxylase, biotin carboxylase subunit: MARPU_01090; acetyl-CoA carboxylase carboxyl transferase subunit alpha: MARPU_13485; acetyl-CoA carboxylase carboxyl transferase subunit beta: MARPU_06770; acetyl-CoA carboxylase biotin carboxyl carrier protein: MARPU_01095.
Step 2: Malonyl-CoA <=> Malonyl-[acyl-carrier protein]. Malonyl-CoA + Acyl-carrier protein <=> CoA + Malonyl-[acyl-carrier protein] (R01626, EC 2.3.1.39). Catalysed by [acyl-carrier-protein] S-malonyltransferase: MARPU_07670.
Step 3: From the substrate of step 1: Acetyl-CoA <=> Acetyl-[acyl-carrier protein]. Reaction R01624.
Step 4: Acetyl-[acyl-carrier protein] + Malonyl-[acyl-carrier protein] <=> Acetoacetyl-[acp]. Reaction R04355 (MARPU_07685), as in step 1 of module M00083.
- Alternative to steps 3-4: Acetyl-CoA + Malonyl-[acyl-carrier protein] <=> Acetoacetyl-[acp]. Acetyl-CoA + Malonyl-[acyl-carrier protein] <=> Acetoacetyl-[acp] + CoA + CO2 (R10707, EC 2.3.1.180). Catalysed by 3-oxoacyl-[acyl-carrier-protein] synthase III: MARPU_07665.

[Pyruvate oxidation, pyruvate => acetyl-CoA (module M00307, complete in this genome)]
Step 1: Pyruvate + Thiamin diphosphate => 2-(alpha-Hydroxyethyl)thiamine diphosphate. Pyruvate + Thiamin diphosphate <=> 2-(alpha-Hydroxyethyl)thiamine diphosphate + CO2 (R00014, EC 1.2.4.1, 2.2.1.6). Catalysed by pyruvate dehydrogenase E1 component: aceE (MARPU_06555); acetolactate synthase I/II/III large subunit: MARPU_04495, MARPU_12230; acetolactate synthase I/III small subunit: MARPU_04500.
Step 2: 2-(alpha-Hydroxyethyl)thiamine diphosphate + Enzyme N6-(lipoyl)lysine <=> [Dihydrolipoyllysine-residue acetyltransferase] S-acetyldihydrolipoyllysine + Thiamin diphosphate (R03270, EC 1.2.4.1). Catalysed by pyruvate dehydrogenase E1 component: aceE.
Step 3: [Dihydrolipoyllysine-residue acetyltransferase] S-acetyldihydrolipoyllysine => Acetyl-CoA + Enzyme N6-(dihydrolipoyl)lysine. Acetyl-CoA + Enzyme N6-(dihydrolipoyl)lysine <=> CoA + [Dihydrolipoyllysine-residue acetyltransferase] S-acetyldihydrolipoyllysine (R02569, EC 2.3.1.12). Catalysed by pyruvate dehydrogenase E2 component (dihydrolipoyllysine-residue acetyltransferase): MARPU_06550.
- Alternative to steps 1-3: Pyruvate <=> Acetyl-CoA. Pyruvate + CoA + NAD+ <=> Acetyl-CoA + CO2 + NADH + H+ (R00209, EC 1.2.1.104). Catalysed by pyruvate dehydrogenase E1 component: aceE; dihydrolipoyl dehydrogenase: MARPU_06545; pyruvate dehydrogenase E2 component (dihydrolipoyllysine-residue acetyltransferase): MARPU_06550. Alternatively: 2 Reduced ferredoxin + Acetyl-CoA + CO2 + 2 H+ <=> 2 Oxidized ferredoxin + Pyruvate + CoA (R01196, EC 1.2.7.1, 1.2.7.11). Catalysed by 2-oxoglutarate/2-oxoacid ferredoxin oxidoreductase subunit alpha: MARPU_13675; 2-oxoglutarate/2-oxoacid ferredoxin oxidoreductase subunit beta: MARPU_13670; pyruvate-ferredoxin/flavodoxin oxidoreductase: MARPU_05490, MARPU_10735. Alternatively: Pyruvate + CoA + Oxidized flavodoxin <=> Acetyl-CoA + CO2 + Reduced flavodoxin (R10866, EC 1.2.8.1). Catalysed by pyruvate-ferredoxin/flavodoxin oxidoreductase: MARPU_05490, MARPU_10735.
Step 4: Enzyme N6-(dihydrolipoyl)lysine <=> Enzyme N6-(lipoyl)lysine. Reaction R07618 (MARPU_06545), as in step 6 of module M00009.

[dTDP-L-Rha biosynthesis, Glc-1P => dTDP-L-Rha (module M00793, complete in this genome)]
Step 1: D-Glucose 1-phosphate <=> dTDP-glucose. dTTP + D-Glucose 1-phosphate <=> Diphosphate + dTDP-glucose (R02328, EC 2.7.7.24). Catalysed by glucose-1-phosphate thymidylyltransferase: MARPU_12345.
Step 2: dTDP-glucose <=> dTDP-4-oxo-6-deoxy-D-glucose. dTDP-glucose <=> dTDP-4-oxo-6-deoxy-D-glucose + H2O (R06513, EC 4.2.1.46). Catalysed by dTDP-glucose 4,6-dehydratase: MARPU_12350.
Step 3: dTDP-4-oxo-6-deoxy-D-glucose <=> dTDP-4-dehydro-beta-L-rhamnose (R06514, EC 5.1.3.13). Catalysed by dTDP-4-dehydrorhamnose 3,5-epimerase: MARPU_09200, MARPU_12340.
Step 4: dTDP-4-dehydro-beta-L-rhamnose <=> dTDP-L-rhamnose. dTDP-L-rhamnose + NADP+ <=> dTDP-4-dehydro-beta-L-rhamnose + NADPH + H+ (R02777, EC 1.1.1.133). Catalysed by dTDP-4-dehydrorhamnose reductase: MARPU_12335.

[Glycogen biosynthesis, glucose-1P => glycogen/starch (module M00854, complete in this genome)]
Step 1: D-Glucose 1-phosphate <=> UDP-glucose. UTP + D-Glucose 1-phosphate <=> Diphosphate + UDP-glucose (R00289, EC 2.7.7.9). Catalysed by UTP--glucose-1-phosphate uridylyltransferase: MARPU_14815.
Step 2: UDP-glucose <=> Amylose. Reaction R00292.
Step 3: From the substrate of step 1: D-Glucose 1-phosphate <=> ADP-glucose. ATP + D-Glucose 1-phosphate <=> Diphosphate + ADP-glucose (R00948, EC 2.7.7.27). Catalysed by glucose-1-phosphate adenylyltransferase: glgC (MARPU_00135), glgC (MARPU_08860), MARPU_11670.
Step 4: ADP-glucose <=> Amylose. ADP-glucose + Amylose <=> ADP + Amylose (R02421, EC 2.4.1.21). Catalysed by starch synthase: MARPU_05120, MARPU_13800, MARPU_15090.
Step 5: Amylose <=> Starch (R02110, EC 2.4.1.18). Catalysed by 1,4-alpha-glucan branching enzyme: MARPU_00140.

[Lipoic acid biosynthesis, plants and bacteria, octanoyl-ACP => dihydrolipoyl-E2/H (module M00881, complete in this genome)]
Step 1: Octanoyl-[acp] <=> [Lipoyl-carrier protein E2]-N6-octanoyl-L-lysine. Octanoyl-[acp] + Lipoyl-carrier protein E2 <=> [Lipoyl-carrier protein E2]-N6-octanoyl-L-lysine + Acyl-carrier protein (R12427, EC 2.3.1.181). Catalysed by lipoyl(octanoyl) transferase: MARPU_16710.
Step 2: [Lipoyl-carrier protein E2]-N6-octanoyl-L-lysine <=> Enzyme N6-(dihydrolipoyl)lysine. [Lipoyl-carrier protein E2]-N6-octanoyl-L-lysine + [Fe-S] cluster scaffold protein carrying a [4Fe-4S]2+ cluster + 2 S-Adenosyl-L-methionine + 2 Reduced [2Fe-2S] ferredoxin + 8 H+ <=> Enzyme N6-(dihydrolipoyl)lysine + [Fe-S] cluster scaffold protein + 2 Hydrogen sulfide + 4 Fe2+ + 2 L-Methionine + 2 5'-Deoxyadenosine + 2 Oxidized [2Fe-2S] ferredoxin (R12423, EC 2.8.1.8). Catalysed by lipoyl synthase: MARPU_13205.
Step 3: From the substrate of step 1: Octanoyl-[acp] <=> [Glycine cleavage system H]-N6-octanoyl-L-lysine. Octanoyl-[acp] + Glycine cleavage system H <=> [Glycine cleavage system H]-N6-octanoyl-L-lysine + Acyl-carrier protein (R12428, EC 2.3.1.181). Catalysed by lipoyl(octanoyl) transferase: MARPU_16710.
Step 4: [Glycine cleavage system H]-N6-octanoyl-L-lysine <=> Dihydrolipoylprotein. [Glycine cleavage system H]-N6-octanoyl-L-lysine + [Fe-S] cluster scaffold protein carrying a [4Fe-4S]2+ cluster + 2 S-Adenosyl-L-methionine + 2 Reduced [2Fe-2S] ferredoxin + 8 H+ <=> Dihydrolipoylprotein + [Fe-S] cluster scaffold protein + 2 Hydrogen sulfide + 4 Fe2+ + 2 L-Methionine + 2 5'-Deoxyadenosine + 2 Oxidized [2Fe-2S] ferredoxin (R12424, EC 2.8.1.8). Catalysed by lipoyl synthase: MARPU_13205.

[Serine biosynthesis, glycerate-3P => serine (module M00020, complete in this genome)]
Step 1: 3-Phospho-D-glycerate <=> 3-Phosphonooxypyruvate. 3-Phospho-D-glycerate + NAD+ <=> 3-Phosphonooxypyruvate + NADH + H+ (R01513, EC 1.1.1.95). Catalysed by D-3-phosphoglycerate dehydrogenase / 2-oxoglutarate reductase: MARPU_04645.
Step 2: 3-Phosphonooxypyruvate <=> O-Phospho-L-serine. O-Phospho-L-serine + 2-Oxoglutarate <=> 3-Phosphonooxypyruvate + L-Glutamate (R04173, EC 2.6.1.52). Catalysed by phosphoserine aminotransferase: MARPU_04640.
Step 3: O-Phospho-L-serine <=> L-Serine. O-Phospho-L-serine + H2O <=> L-Serine + Orthophosphate (R00582, EC 3.1.3.3). Catalysed by phosphoserine phosphatase: MARPU_03210.

[C10-C20 isoprenoid biosynthesis, bacteria (module M00364, complete in this genome)]
Step 1: Dimethylallyl diphosphate + Isopentenyl diphosphate <=> Geranyl diphosphate. Dimethylallyl diphosphate + Isopentenyl diphosphate <=> Diphosphate + Geranyl diphosphate (R01658, EC 2.5.1.1). Catalysed by geranylgeranyl diphosphate synthase, type II: MARPU_04590, MARPU_13385.
Step 2: Geranyl diphosphate + Isopentenyl diphosphate <=> trans,trans-Farnesyl diphosphate. Geranyl diphosphate + Isopentenyl diphosphate <=> Diphosphate + trans,trans-Farnesyl diphosphate (R02003, EC 2.5.1.10). Catalysed by geranylgeranyl diphosphate synthase, type II: MARPU_04590, MARPU_13385.
Step 3: trans,trans-Farnesyl diphosphate + Isopentenyl diphosphate <=> Geranylgeranyl diphosphate. trans,trans-Farnesyl diphosphate + Isopentenyl diphosphate <=> Diphosphate + Geranylgeranyl diphosphate (R02061, EC 2.5.1.29). Catalysed by geranylgeranyl diphosphate synthase, type II: MARPU_04590, MARPU_13385.

[Proline biosynthesis, glutamate => proline (module M00015, complete in this genome)]
Step 1: L-Glutamate <=> L-Glutamyl 5-phosphate. ATP + L-Glutamate <=> ADP + L-Glutamyl 5-phosphate (R00239, EC 2.7.2.11). Catalysed by glutamate 5-kinase: MARPU_03270.
Step 2: L-Glutamyl 5-phosphate <=> L-Glutamate 5-semialdehyde. L-Glutamate 5-semialdehyde + Orthophosphate + NADP+ <=> L-Glutamyl 5-phosphate + NADPH + H+ (R03313, EC 1.2.1.41). Catalysed by glutamate-5-semialdehyde dehydrogenase: proA (MARPU_00900).
Step 3: L-Glutamate 5-semialdehyde <=> (S)-1-Pyrroline-5-carboxylate. L-Glutamate 5-semialdehyde <=> (S)-1-Pyrroline-5-carboxylate + H2O (R03314). Non-enzymatic.
Step 4: (S)-1-Pyrroline-5-carboxylate <=> L-Proline. L-Proline + NADP+ <=> (S)-1-Pyrroline-5-carboxylate + NADPH + H+ (R01251, EC 1.5.1.2). Catalysed by pyrroline-5-carboxylate reductase: MARPU_16115.

[Phosphatidylethanolamine (PE) biosynthesis, PA => PS => PE (module M00093, complete in this genome)]
Step 1: Phosphatidate <=> CDP-diacylglycerol. CTP + Phosphatidate <=> Diphosphate + CDP-diacylglycerol (R01799, EC 2.7.7.41). Catalysed by phosphatidate cytidylyltransferase: MARPU_04935.
Step 2: CDP-diacylglycerol <=> Phosphatidylserine. CDP-diacylglycerol + L-Serine <=> CMP + Phosphatidylserine (R01800, EC 2.7.8.8). Catalysed by CDP-diacylglycerol---serine O-phosphatidyltransferase: MARPU_05160.
Step 3: Phosphatidylserine <=> Phosphatidylethanolamine. Phosphatidylserine <=> Phosphatidylethanolamine + CO2 (R02055, EC 4.1.1.65). Catalysed by phosphatidylserine decarboxylase: MARPU_11895.

[Arginine biosynthesis, ornithine => arginine (module M00844, complete in this genome)]
Step 1: Carbamoyl phosphate + L-Ornithine <=> L-Citrulline. Carbamoyl phosphate + L-Ornithine <=> Orthophosphate + L-Citrulline (R01398, EC 2.1.3.3). Catalysed by ornithine carbamoyltransferase: MARPU_14690.
Step 2: L-Citrulline + L-Aspartate <=> N-(L-Arginino)succinate. ATP + L-Citrulline + L-Aspartate <=> AMP + Diphosphate + N-(L-Arginino)succinate (R01954, EC 6.3.4.5). Catalysed by argininosuccinate synthase: MARPU_14545.
Step 3: N-(L-Arginino)succinate <=> L-Arginine + Fumarate. N-(L-Arginino)succinate <=> Fumarate + L-Arginine (R01086, EC 4.3.2.1). Catalysed by argininosuccinate lyase: MARPU_15820.

[GDP-Man biosynthesis, Fru-6P => GDP-Man (module M01000, complete in this genome)]
Step 1: D-Fructose 6-phosphate <=> D-Mannose 6-phosphate. D-Mannose 6-phosphate <=> D-Fructose 6-phosphate (R00772, EC 5.3.1.8). Catalysed by mannose-1-phosphate guanylyltransferase / mannose-6-phosphate isomerase: MARPU_10275.
Step 2: D-Mannose 6-phosphate <=> D-Mannose 1-phosphate (R01818, EC 5.4.2.8). Catalysed by phosphomannomutase: MARPU_01645.
Step 3: D-Mannose 1-phosphate <=> GDP-mannose. GTP + D-Mannose 1-phosphate <=> Diphosphate + GDP-mannose (R00885, EC 2.7.7.13). Catalysed by mannose-1-phosphate guanylyltransferase / mannose-6-phosphate isomerase: MARPU_10275.

[Glutathione biosynthesis, glutamate => glutathione (module M00118, complete in this genome)]
Step 1: L-Glutamate <=> gamma-L-Glutamyl-L-cysteine. ATP + L-Glutamate + L-Cysteine <=> ADP + Orthophosphate + gamma-L-Glutamyl-L-cysteine (R00894, EC 6.3.2.2). Catalysed by glutamate---cysteine ligase: MARPU_10345.
Step 2: gamma-L-Glutamyl-L-cysteine <=> Glutathione. ATP + gamma-L-Glutamyl-L-cysteine + Glycine <=> ADP + Orthophosphate + Glutathione (R00497, EC 6.3.2.3). Catalysed by glutathione synthase: MARPU_15860.

[Phosphate acetyltransferase-acetate kinase pathway, acetyl-CoA => acetate (module M00579, complete in this genome)]
Step 1: Acetyl-CoA <=> Acetyl phosphate. Acetyl-CoA + Orthophosphate <=> CoA + Acetyl phosphate (R00230, EC 2.3.1.8). Catalysed by phosphate acetyltransferase: MARPU_01865.
Step 2: Acetyl phosphate <=> Acetate. ATP + Acetate <=> ADP + Acetyl phosphate (R00315, EC 2.7.2.1). Catalysed by acetate kinase: MARPU_01870.

[CAM (Crassulacean acid metabolism), light (module M00169, complete in this genome)]
Step 1: (S)-Malate <=> Pyruvate + CO2. (S)-Malate + NADP+ <=> Pyruvate + CO2 + NADPH + H+ (R00216, EC 1.1.1.40). Catalysed by malate dehydrogenase (oxaloacetate-decarboxylating)(NADP+): MARPU_03150, MARPU_15680.
Step 2: Pyruvate <=> Phosphoenolpyruvate. ATP + Pyruvate + Orthophosphate <=> AMP + Phosphoenolpyruvate + Diphosphate (R00206, EC 2.7.9.1). Catalysed by pyruvate, orthophosphate dikinase: MARPU_10435.

[UDP-GlcA/GalA biosynthesis, UDP-Glc => UDP-GlcA => UDP-GalA (module M00999, complete in this genome)]
Step 1: UDP-glucose <=> UDP-glucuronate. UDP-glucose + H2O + 2 NAD+ <=> UDP-glucuronate + 2 NADH + 2 H+ (R00286, EC 1.1.1.22). Catalysed by UDPglucose 6-dehydrogenase: MARPU_03625.
Step 2: UDP-glucuronate <=> UDP-D-galacturonate (R01385, EC 5.1.3.6). Catalysed by UDP-glucuronate 4-epimerase: MARPU_12115.
